Glycerophospholipid metabolism in an organism or community that the file does not name
Subsystem of iPB890 (Fxe/biomodels), a genome-scale metabolic model of an organism or community that the file does not name. It holds 14 reactions and 19 genes.

reaction | equation | compartment | EC | gene rule | PMID
(S)-Hydroxydecanoyl-CoA hydro-lyase | (S)-Hydroxydecanoyl-CoA ⇌ H2O + trans-Dec-2-enoyl-CoA | cytoplasm | 2.3.1.15 | PST1726 or PST3215 or PST1213 or PST1648 or PST2249 | -
D-alanine transport via proton symport | D-Alanine [extracellular] + H+ [extracellular] ⇌ D-Alanine [cytoplasm] + H+ [cytoplasm] | several | 1.1.1.94 | PST2613 | -
sn-Glycero-3-phosphocholine glycerophosphohydrolase | H2O + sn-Glycero-3-phosphocholine → Choline + sn-Glycerol 3-phosphate + H+ | cytoplasm | 2.7.8.- | PST2646 or PST4018 | -
Phosphatidic acid synthase (PSA) | 32 cis-9-hexadecenoyl-acp + 6 (R)-3-Hydroxydodecanoyl-[acyl-carrier-protein] + 50 sn-Glycerol 3-phosphate + 17 cis-11-octadecenoyl-acp + 29 Palmitoyl-ACP (n-C16:0ACP) + 9 Dodecanoyl-ACP (n-C12:0ACP) + 7 (R)-3-Hydroxydecanoyl-[acyl-carrier-protein] → 100 acyl carrier protein + Phosphatidic acid (PSA) | cytoplasm | 2.3.1.51 | PST0007 or PST2703 | -
CDP-Diacylglycerol synthetase (PSA) | 50 CTP + 50 H+ + Phosphatidic acid (PSA) → 50 Pyrophosphate + CDPdiacylglycerol (PSA) | cytoplasm | 2.7.7.41 | PST1542 | -
CDPdiacylglycerol-serine O-phosphatidyltransferase reversible | 50 L-Serine + CDPdiacylglycerol (PSA) → phosphatidylserine (PSA) + 50 CMP + 50 H+ | cytoplasm | 2.7.8.8 | PST3255 | -
sn-Glycerol-3-phosphate:NAD+ 2-oxidoreductase | sn-Glycerol 3-phosphate + NAD+ ⇌ Dihydroxyacetone phosphate + H+ + NADH | cytoplasm | 1.1.1.94 | PST1894 | -
acyl-CoA:sn-glycerol-3-phosphate 1-O-acyltransferase | sn-Glycerol 3-phosphate + Acyl-CoA ⇌ CoA + 1-Acyl-sn-glycerol 3-phosphate | cytoplasm | 2.3.1.15 | PST0716 or PST2624 or PST2703 | -
UDP-sugar hydrolase | H2O + UDP-2-NH-(3OH-C12:0),3-O-(3OH-C10:0)glucosamine → Pseudomonas stutzeri Lipid X + UMP + 2 H+ | cytoplasm | 3.1.4.46 | PST2050 | -
L-Aspartate-4-semialdehyde hydro-lyase (adding pyruvate andcyclizing) | L-Aspartate 4-semialdehyde + Pyruvate → 2 H2O + 2,3-Dihydrodipicolinate + H+ | cytoplasm | 1.1.5.3 | PST2790 | -
2-Oxoadipate:lipoamde 2-oxidoreductase(decarboxylating andacceptor-succinylating) | 2-Oxoadipate + CoA + NAD+ → CO2 + Glutaryl-CoA + 2 H+ + NADH | cytoplasm | 4.3.1.7 | PST1875 | -
sn-Glycero-3-phosphoethanolamine glycerophosphohydrolase | H2O + sn-Glycero-3-phosphoethanolamine → sn-Glycerol 3-phosphate + Ethanolamine + H+ | cytoplasm | 3.1.4.2, 3.1.4.46 | PST2646 or PST4018 | -
phosphatidate cytidylyltransferase reversible | 50 CTP + 1,2-Diacyl-sn-glycerol 3-phosphate (PSA) + 50 H+ → 50 Pyrophosphate + CDPdiacylglycerol (PSA) | cytoplasm | 2.7.7.41 | PST1542 | -
Phosphatidylglycerophosphate phosphohydrolase | 50 H2O + phosphatidylglycerophosphate (PSA) → phosphatidylglycerol (PSA) + 50 Orthophosphate | cytoplasm | 3.1.3.27 | PST0841 | -